One subsystem of The Consensus Genome-Scale Metabolic Model of Yeast (hongzhonglu/digital_cell_course), a genome-scale metabolic model of Saccharomyces cerevisiae S288C: 44 reactions.

- 1-phosphatidyl-1D-myo-inositol (1-16:0, 2-16:1) [endoplasmic reticulum membrane] ⇌ 1-phosphatidyl-1D-myo-inositol (1-16:0, 2-16:1) [cell envelope]. 1-phosphatidyl-1D-myo-inositol (1-16:0, 2-16:1) transport, ER membrane-cell envelope, no gene assigned.
- 1-phosphatidyl-1D-myo-inositol (1-16:1, 2-16:1) [endoplasmic reticulum membrane] ⇌ 1-phosphatidyl-1D-myo-inositol (1-16:1, 2-16:1) [cell envelope]. 1-phosphatidyl-1D-myo-inositol (1-16:1, 2-16:1) transport, ER membrane-cell envelope, no gene assigned.
- 1-phosphatidyl-1D-myo-inositol (1-18:0, 2-16:1) [endoplasmic reticulum membrane] ⇌ 1-phosphatidyl-1D-myo-inositol (1-18:0, 2-16:1) [cell envelope]. 1-phosphatidyl-1D-myo-inositol (1-18:0, 2-16:1) transport, ER membrane-cell envelope, no gene assigned.
- 1-phosphatidyl-1D-myo-inositol (1-18:1, 2-16:1) [endoplasmic reticulum membrane] ⇌ 1-phosphatidyl-1D-myo-inositol (1-18:1, 2-16:1) [cell envelope]. 1-phosphatidyl-1D-myo-inositol (1-18:1, 2-16:1) transport, ER membrane-cell envelope, no gene assigned.
- 1-phosphatidyl-1D-myo-inositol (1-16:0, 2-18:1) [endoplasmic reticulum membrane] ⇌ 1-phosphatidyl-1D-myo-inositol (1-16:0, 2-18:1) [cell envelope]. 1-phosphatidyl-1D-myo-inositol (1-16:0, 2-18:1) transport, ER membrane-cell envelope, no gene assigned.
- 1-phosphatidyl-1D-myo-inositol (1-16:1, 2-18:1) [endoplasmic reticulum membrane] ⇌ 1-phosphatidyl-1D-myo-inositol (1-16:1, 2-18:1) [cell envelope]. 1-phosphatidyl-1D-myo-inositol (1-16:1, 2-18:1) transport, ER membrane-cell envelope, no gene assigned.
- 1-phosphatidyl-1D-myo-inositol (1-18:0, 2-18:1) [endoplasmic reticulum membrane] ⇌ 1-phosphatidyl-1D-myo-inositol (1-18:0, 2-18:1) [cell envelope]. 1-phosphatidyl-1D-myo-inositol (1-18:0, 2-18:1) transport, ER membrane-cell envelope, no gene assigned.
- 1-phosphatidyl-1D-myo-inositol (1-18:1, 2-18:1) [endoplasmic reticulum membrane] ⇌ 1-phosphatidyl-1D-myo-inositol (1-18:1, 2-18:1) [cell envelope]. 1-phosphatidyl-1D-myo-inositol (1-18:1, 2-18:1) transport, ER membrane-cell envelope, no gene assigned.
- phosphatidylcholine (1-16:0, 2-16:1) [endoplasmic reticulum membrane] ⇌ phosphatidylcholine (1-16:0, 2-16:1) [cell envelope]. phosphatidylcholine (1-16:0, 2-16:1) transport, ER membrane-cell envelope, no gene assigned.
- phosphatidylcholine (1-16:1, 2-16:1) [endoplasmic reticulum membrane] ⇌ phosphatidylcholine (1-16:1, 2-16:1) [cell envelope]. phosphatidylcholine (1-16:1, 2-16:1) transport, ER membrane-cell envelope, no gene assigned.
- phosphatidylcholine (1-18:0, 2-16:1) [endoplasmic reticulum membrane] ⇌ phosphatidylcholine (1-18:0, 2-16:1) [cell envelope]. phosphatidylcholine (1-18:0, 2-16:1) transport, ER membrane-cell envelope, no gene assigned.
- phosphatidylcholine (1-18:1, 2-16:1) [endoplasmic reticulum membrane] ⇌ phosphatidylcholine (1-18:1, 2-16:1) [cell envelope]. phosphatidylcholine (1-18:1, 2-16:1) transport, ER membrane-cell envelope, no gene assigned.
- phosphatidylcholine (1-16:0, 2-18:1) [endoplasmic reticulum membrane] ⇌ phosphatidylcholine (1-16:0, 2-18:1) [cell envelope]. phosphatidylcholine (1-16:0, 2-18:1) transport, ER membrane-cell envelope, no gene assigned.
- phosphatidylcholine (1-16:1, 2-18:1) [endoplasmic reticulum membrane] ⇌ phosphatidylcholine (1-16:1, 2-18:1) [cell envelope]. phosphatidylcholine (1-16:1, 2-18:1) transport, ER membrane-cell envelope, no gene assigned.
- phosphatidylcholine (1-18:0, 2-18:1) [endoplasmic reticulum membrane] ⇌ phosphatidylcholine (1-18:0, 2-18:1) [cell envelope]. phosphatidylcholine (1-18:0, 2-18:1) transport, ER membrane-cell envelope, no gene assigned.
- phosphatidylcholine (1-18:1, 2-18:1) [endoplasmic reticulum membrane] ⇌ phosphatidylcholine (1-18:1, 2-18:1) [cell envelope]. phosphatidylcholine (1-18:1, 2-18:1) transport, ER membrane-cell envelope, no gene assigned.
- lignoceric acid [cell envelope] ⇌ lignoceric acid [endoplasmic reticulum membrane]. lignoceric acid transport, cell envelope-ER membrane, no gene assigned. MetaNetX MNXR128298.
- cerotic acid [cell envelope] ⇌ cerotic acid [endoplasmic reticulum membrane]. cerotic acid transport, cell envelope-ER membrane, no gene assigned. MetaNetX MNXR136128.
- phosphatidate (1-16:0, 2-16:1) [cell envelope] ⇌ phosphatidate (1-16:0, 2-16:1) [endoplasmic reticulum membrane]. phosphatidate (1-16:0, 2-16:1) transport, cell envelope-ER membrane, no gene assigned.
- phosphatidate (1-16:1, 2-16:1) [cell envelope] ⇌ phosphatidate (1-16:1, 2-16:1) [endoplasmic reticulum membrane]. phosphatidate (1-16:1, 2-16:1) transport, cell envelope-ER membrane, no gene assigned.
- phosphatidate (1-18:0, 2-16:1) [cell envelope] ⇌ phosphatidate (1-18:0, 2-16:1) [endoplasmic reticulum membrane]. phosphatidate (1-18:0, 2-16:1) transport, cell envelope-ER membrane, no gene assigned.
- phosphatidate (1-18:1, 2-16:1) [cell envelope] ⇌ phosphatidate (1-18:1, 2-16:1) [endoplasmic reticulum membrane]. phosphatidate (1-18:1, 2-16:1) transport, cell envelope-ER membrane, no gene assigned.
- phosphatidate (1-16:0, 2-18:1) [cell envelope] ⇌ phosphatidate (1-16:0, 2-18:1) [endoplasmic reticulum membrane]. phosphatidate (1-16:0, 2-18:1) transport, cell envelope-ER membrane, no gene assigned.
- phosphatidate (1-16:1, 2-18:1) [cell envelope] ⇌ phosphatidate (1-16:1, 2-18:1) [endoplasmic reticulum membrane]. phosphatidate (1-16:1, 2-18:1) transport, cell envelope-ER membrane, no gene assigned.
- phosphatidate (1-18:0, 2-18:1) [cell envelope] ⇌ phosphatidate (1-18:0, 2-18:1) [endoplasmic reticulum membrane]. phosphatidate (1-18:0, 2-18:1) transport, cell envelope-ER membrane, no gene assigned.
- phosphatidate (1-18:1, 2-18:1) [cell envelope] ⇌ phosphatidate (1-18:1, 2-18:1) [endoplasmic reticulum membrane]. phosphatidate (1-18:1, 2-18:1) transport, cell envelope-ER membrane, no gene assigned.
- 1-phosphatidyl-1D-myo-inositol 4-phosphate (1-16:0, 2-16:1) [cell envelope] ⇌ 1-phosphatidyl-1D-myo-inositol 4-phosphate (1-16:0, 2-16:1) [endoplasmic reticulum membrane]. 1-phosphatidyl-1D-myo-inositol 4-phosphate (1-16:0, 2-16:1) transport, cell envelope-ER membrane, no gene assigned.
- 1-phosphatidyl-1D-myo-inositol 4-phosphate (1-16:1, 2-16:1) [cell envelope] ⇌ 1-phosphatidyl-1D-myo-inositol 4-phosphate (1-16:1, 2-16:1) [endoplasmic reticulum membrane]. 1-phosphatidyl-1D-myo-inositol 4-phosphate (1-16:1, 2-16:1) transport, cell envelope-ER membrane, no gene assigned.
- 1-phosphatidyl-1D-myo-inositol 4-phosphate (1-18:0, 2-16:1) [cell envelope] ⇌ 1-phosphatidyl-1D-myo-inositol 4-phosphate (1-18:0, 2-16:1) [endoplasmic reticulum membrane]. 1-phosphatidyl-1D-myo-inositol 4-phosphate (1-18:0, 2-16:1) transport, cell envelope-ER membrane, no gene assigned.
- 1-phosphatidyl-1D-myo-inositol 4-phosphate (1-18:1, 2-16:1) [cell envelope] ⇌ 1-phosphatidyl-1D-myo-inositol 4-phosphate (1-18:1, 2-16:1) [endoplasmic reticulum membrane]. 1-phosphatidyl-1D-myo-inositol 4-phosphate (1-18:1, 2-16:1) transport, cell envelope-ER membrane, no gene assigned.
- 1-phosphatidyl-1D-myo-inositol 4-phosphate (1-16:0, 2-18:1) [cell envelope] ⇌ 1-phosphatidyl-1D-myo-inositol 4-phosphate (1-16:0, 2-18:1) [endoplasmic reticulum membrane]. 1-phosphatidyl-1D-myo-inositol 4-phosphate (1-16:0, 2-18:1) transport, cell envelope-ER membrane, no gene assigned.
- 1-phosphatidyl-1D-myo-inositol 4-phosphate (1-16:1, 2-18:1) [cell envelope] ⇌ 1-phosphatidyl-1D-myo-inositol 4-phosphate (1-16:1, 2-18:1) [endoplasmic reticulum membrane]. 1-phosphatidyl-1D-myo-inositol 4-phosphate (1-16:1, 2-18:1) transport, cell envelope-ER membrane, no gene assigned.
- 1-phosphatidyl-1D-myo-inositol 4-phosphate (1-18:0, 2-18:1) [cell envelope] ⇌ 1-phosphatidyl-1D-myo-inositol 4-phosphate (1-18:0, 2-18:1) [endoplasmic reticulum membrane]. 1-phosphatidyl-1D-myo-inositol 4-phosphate (1-18:0, 2-18:1) transport, cell envelope-ER membrane, no gene assigned.
- 1-phosphatidyl-1D-myo-inositol 4-phosphate (1-18:1, 2-18:1) [cell envelope] ⇌ 1-phosphatidyl-1D-myo-inositol 4-phosphate (1-18:1, 2-18:1) [endoplasmic reticulum membrane]. 1-phosphatidyl-1D-myo-inositol 4-phosphate (1-18:1, 2-18:1) transport, cell envelope-ER membrane, no gene assigned.
- 1-phosphatidyl-1D-myo-inositol 4,5-bisphosphate (1-16:0, 2-16:1) [cell envelope] ⇌ 1-phosphatidyl-1D-myo-inositol 4,5-bisphosphate (1-16:0, 2-16:1) [endoplasmic reticulum membrane]. 1-phosphatidyl-1D-myo-inositol 4,5-bisphosphate (1-16:0, 2-16:1) transport, cell envelope-ER membrane, no gene assigned.
- 1-phosphatidyl-1D-myo-inositol 4,5-bisphosphate (1-16:1, 2-16:1) [cell envelope] ⇌ 1-phosphatidyl-1D-myo-inositol 4,5-bisphosphate (1-16:1, 2-16:1) [endoplasmic reticulum membrane]. 1-phosphatidyl-1D-myo-inositol 4,5-bisphosphate (1-16:1, 2-16:1) transport, cell envelope-ER membrane, no gene assigned.
- 1-phosphatidyl-1D-myo-inositol 4,5-bisphosphate (1-18:0, 2-16:1) [cell envelope] ⇌ 1-phosphatidyl-1D-myo-inositol 4,5-bisphosphate (1-18:0, 2-16:1) [endoplasmic reticulum membrane]. 1-phosphatidyl-1D-myo-inositol 4,5-bisphosphate (1-18:0, 2-16:1) transport, cell envelope-ER membrane, no gene assigned.
- 1-phosphatidyl-1D-myo-inositol 4,5-bisphosphate (1-18:1, 2-16:1) [cell envelope] ⇌ 1-phosphatidyl-1D-myo-inositol 4,5-bisphosphate (1-18:1, 2-16:1) [endoplasmic reticulum membrane]. 1-phosphatidyl-1D-myo-inositol 4,5-bisphosphate (1-18:1, 2-16:1) transport, cell envelope-ER membrane, no gene assigned.
- 1-phosphatidyl-1D-myo-inositol 4,5-bisphosphate (1-16:0, 2-18:1) [cell envelope] ⇌ 1-phosphatidyl-1D-myo-inositol 4,5-bisphosphate (1-16:0, 2-18:1) [endoplasmic reticulum membrane]. 1-phosphatidyl-1D-myo-inositol 4,5-bisphosphate (1-16:0, 2-18:1) transport, cell envelope-ER membrane, no gene assigned.
- 1-phosphatidyl-1D-myo-inositol 4,5-bisphosphate (1-16:1, 2-18:1) [cell envelope] ⇌ 1-phosphatidyl-1D-myo-inositol 4,5-bisphosphate (1-16:1, 2-18:1) [endoplasmic reticulum membrane]. 1-phosphatidyl-1D-myo-inositol 4,5-bisphosphate (1-16:1, 2-18:1) transport, cell envelope-ER membrane, no gene assigned.
- 1-phosphatidyl-1D-myo-inositol 4,5-bisphosphate (1-18:0, 2-18:1) [cell envelope] ⇌ 1-phosphatidyl-1D-myo-inositol 4,5-bisphosphate (1-18:0, 2-18:1) [endoplasmic reticulum membrane]. 1-phosphatidyl-1D-myo-inositol 4,5-bisphosphate (1-18:0, 2-18:1) transport, cell envelope-ER membrane, no gene assigned.
- 1-phosphatidyl-1D-myo-inositol 4,5-bisphosphate (1-18:1, 2-18:1) [cell envelope] ⇌ 1-phosphatidyl-1D-myo-inositol 4,5-bisphosphate (1-18:1, 2-18:1) [endoplasmic reticulum membrane]. 1-phosphatidyl-1D-myo-inositol 4,5-bisphosphate (1-18:1, 2-18:1) transport, cell envelope-ER membrane, no gene assigned.
- zymosteryl palmitoleate [endoplasmic reticulum membrane] ⇌ zymosteryl palmitoleate [cell envelope]. zymosteryl palmitoleate transport, ER membrane-cell envelope, no gene assigned.
- zymosteryl oleate [endoplasmic reticulum membrane] ⇌ zymosteryl oleate [cell envelope]. zymosteryl oleate transport, ER membrane-cell envelope, no gene assigned.

Subsystem: Transport [ce, erm]